SRR9275217.asm1 (Gibbons-Lab/2021_microbiome_course_data): Purine metabolism
Organism: an organism or community that the file does not name
11 reactions and 10 genes.
The model file names no subsystems; reactions are grouped by the subsystem or pathway that their identifiers have in BiGG, VMH, KEGG or MetaCyc, so a group may be only a fragment of its pathway.

1. DGTP:pyruvate 2-O-phosphotransferase, cytosol, EC 2.7.1.40
   DGDP + H+ + Phosphoenolpyruvate => DGTP + Pyruvate  (cytosol)
   Genes: k141_628_228
   Rhea 30791, 30792; KEGG R01858; MetaNetX MNXR95613

2. ANTDR
   ATP + Reduced FMN => DATP + FMN C17H19N4O9P + H2O  (cytosol)
   Genes: k141_215_12

3. AP3S
   ADP + ATP + 4 H+ => P1,P3-Bis(5-adenosyl) triphosphate + Diphosphate  (cytosol)
   Genes: k141_215_119

4. TPHAP
   H2O + P1,P3-Bis(5-adenosyl) triphosphate => ADP + AMP + 5 H+  (cytosol)

5. Deoxyguanosine kinase, EC 2.7.1.113, 2.7.1.145, 2.7.1.74
   ATP + Deoxyguanosine => ADP + DGMP + H+  (cytosol)
   Genes: k141_149_56
   Rhea 19201, 19202; KEGG R01967; MetaNetX MNXR97323

6. GDPDPKE
   ATP + GTP + 6 H+ => AMP + PppGpp  (cytosol)
   Genes: k141_409_43 or k141_509_14

7. GDTPR
   H2O + PppGpp => 8 H+ + Phosphate + Guanosine 3',5'-bis(diphosphate)  (cytosol)
   Genes: k141_409_43 or k141_628_197

8. PPGPPDPE
   H2O + PppGpp => GTP + 7 H+ + Diphosphate  (cytosol)
   Genes: k141_509_14

9. Ribosylpyrimidine nucleosidase, EC 3.2.2.1, 3.2.2.8
   Guanosine + H2O => Guanine + D-Ribose  (cytosol)
   Genes: k141_12_2 or k141_423_25 or k141_461_17
   Rhea 30771, 30772; KEGG R01677; MetaNetX MNXR100392

10. RNTR2_2
   Reduced FMN + GTP => DGTP + FMN C17H19N4O9P + H2O  (cytosol)
   Genes: k141_215_12

11. DATP:pyruvate O2-phosphotransferase Purine metabolism EC:2.7.1.40
   DADP + H+ + Phosphoenolpyruvate => DATP + Pyruvate  (cytosol)
   Genes: k141_628_228
   Rhea 30727, 30728; KEGG R01138; MetaNetX MNXR97145

Genes: k141_628_228, k141_215_12, k141_215_119, k141_149_56, k141_409_43, k141_509_14, k141_628_197, k141_12_2, k141_423_25, k141_461_17